Biosynthesis of cofactors - Caproiciproducens puteiluti
KEGG pathway cpul01240
Organism: Caproiciproducens puteiluti (Prokaryotes > Bacteria > Clostridia > Caproiciproducens)
Genes are placed on KEGG's reference pathway by orthology. The organism may not use every step.
Only part of this genome's gene assignments is listed here.
Class: Pathway map

Reactions
  Cobalt-sirohydrochlorin => Cobalt-factor III. Cobalt-sirohydrochlorin + S-Adenosyl-L-methionine <=> Cobalt-factor III + S-Adenosyl-L-homocysteine (R05808, EC 2.1.1.151). Catalysed by precorrin-2/cobalt-factor-2 C20-methyltransferase: cobI (ACRQU7_03475).
  Precorrin 2 => Precorrin 3A. S-Adenosyl-L-methionine + Precorrin 2 <=> S-Adenosyl-L-homocysteine + Precorrin 3A + H+ (R03948, EC 2.1.1.130). Catalysed by precorrin-2/cobalt-factor-2 C20-methyltransferase: cobI.
  5-Amino-6-(1-D-ribitylamino)uracil + L-3,4-Dihydroxybutan-2-one 4-phosphate => 6,7-Dimethyl-8-(D-ribityl)lumazine. 5-Amino-6-(1-D-ribitylamino)uracil + L-3,4-Dihydroxybutan-2-one 4-phosphate <=> 6,7-Dimethyl-8-(D-ribityl)lumazine + 2 H2O + Orthophosphate (R04457, EC 2.5.1.78). Catalysed by 6,7-dimethyl-8-ribityllumazine synthase: ribH (ACRQU7_01250).
  L-Tyrosine => Iminoglycine. L-Tyrosine + S-Adenosyl-L-methionine + Reduced acceptor <=> Iminoglycine + 4-Cresol + 5'-Deoxyadenosine + L-Methionine + Acceptor (R10246, EC 4.1.99.19). Catalysed by 2-iminoacetate synthase: hydG (ACRQU7_14330).
  L-Methionine => S-Adenosyl-L-methionine. Orthophosphate + Diphosphate + S-Adenosyl-L-methionine <=> ATP + L-Methionine + H2O (R00177, EC 2.5.1.6). Catalysed by S-adenosylmethionine synthetase: metK (ACRQU7_02985).
